One subsystem of 1249650.3 (emmamglass/Bacterial_Pathogens_GENRE_Database), a genome-scale metabolic model of Ehrlichia chaffeensis str. West Paces: 10 reactions and 11 genes.
The model file names no subsystems; reactions are grouped by the subsystem or pathway that their identifiers have in BiGG, VMH, KEGG or MetaCyc, so a group may be only a fragment of its pathway.
The model names genes by KEGG entries, such as ech:ECH_0311. These are probably homologs, not this organism's own genes.

reaction | equation | compartment | EC | gene rule | PMID
5,10-Methylenetetrahydrofolate:glycine hydroxymethyltransferase | L-Serine + Tetrahydrofolate <-> 5-10-Methylenetetrahydrofolate + H2O + Glycine | cytosol | 2.1.2.1 | ech:ECH_0311 | -
5-aminolevulinate synthase | Succinyl-CoA + Glycine + H+ <-> 5-Aminolevulinate + CoA + CO2 | cytosol | 2.3.1.37 | ech:ECH_0092 | -
S-Aminomethyldihydrolipoylprotein:(6S)-Tetrahydrofolate Aminomethyltransferase (Ammonia-Forming) | S-Aminomethyldihydrolipoylprotein + Tetrahydrofolate <-> NH3 + 5-10-Methylenetetrahydrofolate + Dihydrolipolprotein | cytosol | 2.1.2.10 | mym:A176_000558 | -
dihydrolipoylprotein:NAD+ oxidoreductase | Dihydrolipolprotein + NAD <-> Lipoylprotein + NADH + H+ | cytosol | 1.8.1.4 | ech:ECH_0992 or ech:ECH_0509 | -
R09800 | Ectoine + H2O <-> (2S)-2-acetamido-4-aminobutanoate | cytosol | 3.5.4.44 | vna:PN96_17665 | -
O-Phospho-L-homoserine phospho-lyase (adding water) | O-Phospho-L-homoserine + H2O -> L-Threonine + Phosphate | cytosol | 4.2.3.1, 4.2.99.2 | cff:CFF8240_1082 | -
Cdp-Diacylglycerol:L-Serine 3-Phosphatidyltransferase | L-Serine + CDP-diacylglycerol <-> CMP + H+ + ps_BS | cytosol | 2.7.8.8 | echj:ECHJAX_0362 | -
Aspartate Kinase | ATP + L-Aspartate <-> ADP + 4-Phospho-L-aspartate | cytosol | 2.7.2.4 | echa:ECHHL_0161 | -
Aspartate-Semialdehyde Dehydrogenase | 4-Phospho-L-aspartate + NADPH + H+ <-> L-Aspartate4-semialdehyde + NADP + Phosphate | cytosol | 1.2.1.11 | ech:ECH_0016 or kci:CKCE_0405 | -
L-Serine Hydro-Lyase (Adding Hydrogen Sulfide, L-Cysteine-Forming) | L-Serine + H+ + H2S <-> H2O + L-Cysteine | cytosol | 4.2.1.22 | - | -

Subsystem: Glycine, serine and threonine metabolism